One subsystem of AGORA2 Escherichia coli DEC8C, a genome-scale metabolic model of Escherichia coli DEC8C, version 2.01: 18 reactions and 28 genes.

- 5-hydroxy-L-tryptophan + proton -> Carbon dioxide + Serotonin in the cytosol. 5-Hydroxy-L-Tryptophan Decarboxy-Lyase (EC 4.1.1.28), encoded by WP_001005579.1 or ECDEC8C_RS27870. MetaNetX MNXR95078.
- 5-hydroxykynurenine + proton -> 5-Hydroxykynurenamine + Carbon dioxide in the cytosol. 5-Hydroxykynurenamine Decarboxy-Lyase (EC 4.1.1.28), encoded by ECDEC8C_RS27870 or WP_001005579.1. MetaNetX MNXR279.
- 2 Acetyl-CoA <-> Acetoacetyl-CoA + Coenzyme A in the cytosol. Acetyl Coenzyme A C-Acetyltransferase (EC 2.3.1.9), encoded by (ECDEC8C_RS18130 or WP_000531954.1 or WP_000438727.1 or ECDEC8C_RS27190) or (ECDEC8C_RS21305 or ECDEC8C_RS27190 or WP_001206179.1 or WP_000656022.1 or ECDEC8C_RS18130). Rhea 21039; KEGG R00238; MetaNetX MNXR95194.
- chorismate + L-glutamine -> anthranilate + L-glutamate + proton + Pyruvate in the cytosol. anthranilate synthase (EC 4.1.3.27), encoded by 868172.3.2074_2_5.peg or 868172.3.2075_1.peg or 868172.3.2076_1.peg. MetaNetX MNXR32743.
- anthranilate + 5-Phospho-alpha-D-ribose 1-diphosphate -> Diphosphate + N-(5-Phospho-D-ribosyl)anthranilate in the cytosol. anthranilate phosphoribosyltransferase (EC 2.4.2.18), encoded by 868172.3.2074_2_5.peg. MetaNetX MNXR68365.
- N-(5-Phospho-D-ribosyl)anthranilate <-> 1-(2-Carboxyphenylamino)-1-deoxy-D-ribulose 5-phosphate in the cytosol. phosphoribosylanthranilate isomerase (EC 5.3.1.24), encoded by 868172.3.2073_9_6.peg. MetaNetX MNXR4422.
- 1-(2-Carboxyphenylamino)-1-deoxy-D-ribulose 5-phosphate + proton -> C-(3-Indolyl)-glycerol 3-phosphate + Carbon dioxide + Water in the cytosol. indole-3-glycerol-phosphate synthase (EC 4.1.1.48), encoded by 868172.3.2073_9_6.peg. MetaNetX MNXR3091.
- C-(3-Indolyl)-glycerol 3-phosphate + L-serine -> Glyceraldehyde 3-phosphate + Water + L-tryptophan in the cytosol. tryptophan synthase (indoleglycerol phosphate) (EC 4.2.1.20), encoded by 868172.3.2071_10.peg or 868172.3.2072_11.peg. MetaNetX MNXR7565.
- C-(3-Indolyl)-glycerol 3-phosphate <-> Glyceraldehyde 3-phosphate + Indole in the cytosol. (1S,2R)-1-C-(indol-3-yl)glycerol 3-phosphate (EC 4.2.1.20), encoded by (ECDEC8C_RS10425 and ECDEC8C_RS10420) or ECDEC8C_RS02755. MetaNetX MNXR9546.
- Indole + L-serine -> Water + L-tryptophan in the cytosol. tryptophan synthase (indole) (EC 4.2.1.122, 4.2.1.20), encoded by (ECDEC8C_RS10420 and ECDEC8C_RS10425) or ECDEC8C_RS02755.
- proton + L-tryptophan -> Carbon dioxide + Tryptamine in the cytosol. L-Tryptophan Decarboxy-Lyase (EC 4.1.1.28), encoded by ECDEC8C_RS27870 or WP_001005579.1. Rhea 30342; KEGG R00685; MetaNetX MNXR101250.
- O2 + L-tryptophan -> Carbon dioxide + Water + Indole-3-acetamide in the cytosol. Tryptophan 2-monooxygenase (EC 1.13.12.3), no gene assigned. MetaNetX MNXR7538.
- Water + L-tryptophan -> Indole + Ammonium + Pyruvate in the cytosol. Tryptophanase (L-tryptophan) irreversible, no gene assigned.
- chorismate + Ammonium -> anthranilate + Water + proton + Pyruvate in the cytosol. anthranilate synthase 2 (EC 4.1.3.27), encoded by (ECDEC8C_RS10435 and unknown gene) or (ECDEC8C_RS02590 or WP_000052197.1). MetaNetX MNXR81688.
- 5-(beta-Formylethyl)-4,6-dihydroxypicolinate + Water + Nicotinamide adenine dinucleotide phosphate <-> 5-(beta-Carboxyethyl)-4,6-dihydroxypicolinate + 2 proton + Nicotinamide adenine dinucleotide phosphate - reduced in the cytosol. 5-(2-Formylethyl)-4,6-dihydroxypicolinate: NADP+ Oxidoreductase, encoded by WP_000799956.1 or WP_001289165.1 or ECDEC8C_RS24820.
- 5-(beta-Formylethyl)-4,6-dihydroxypicolinate + Water + Nicotinamide adenine dinucleotide <-> 5-(beta-Carboxyethyl)-4,6-dihydroxypicolinate + 2 proton + Nicotinamide adenine dinucleotide - reduced in the cytosol. 5-(2-Formylethyl)-4,6-dihydroxypicolinate: NAD+ Oxidoreductase, encoded by WP_000799956.1 or ECDEC8C_RS24820 or WP_001289165.1.
- 2 3-hydroxyanthranilate + 4 O2 -> Cinnavalininate + 2 Hydrogen peroxide + 4 proton + 2 superoxide in the cytosol. Catalase (EC 1.11.1.6), encoded by ECDEC8C_RS13440 or ECDEC8C_RS15580 or ECDEC8C_RS27800. KEGG R02670.
- cis,cis-2-amino-3-(3-oxoprop-1-enyl)but-2-enedioate + proton -> 2-aminomuconate 6-semialdehyde(1-) + Carbon dioxide in the cytosol. Picolinic Acid Decarboxylase (EC 4.1.1.45), encoded by WP_001427707.1. Rhea 16560; KEGG R04323; MetaNetX MNXR102410.

Subsystem: Tryptophan metabolism